Folate metabolism in Helicobacter pylori HP250AFiii
Subsystem of AGORA2 Helicobacter pylori HP250AFiii, a genome-scale metabolic model of Helicobacter pylori HP250AFiii, version 2.01. It holds 25 reactions and 20 genes.
Reactions are grouped by the subsystem they have in other AGORA2 strains.

- chorismate + L-glutamine -> 4-amino-4-deoxychorismate + L-glutamate in the cytoplasm. 4-amino-4-deoxychorismate synthase (EC 2.6.1.85), encoded by 1159067.3.455_21.peg or 1159067.3.732_22.peg.
- 4-amino-4-deoxychorismate -> 4-Aminobenzoate + H+ + Pyruvate in the cytoplasm. 4-aminobenzoate synthase (EC 4.1.3.38), encoded by 1159067.3.732_22.peg.
- 2-Amino-4-hydroxy-6-hydroxymethyl-7,8-dihydropteridine + 4-Aminobenzoate -> Dihydropteroate + H2O in the cytoplasm. dihydropteroate synthase (EC 2.5.1.15), encoded by HMPREF1439_RS07430 or WP_001949396.1 or WP_001949222.1.
- ATP + Dihydropteroate + L-glutamate -> ADP + 7,8-Dihydrofolate + H+ + phosphate in the cytoplasm. dihydrofolate synthase (EC 6.3.2.12), encoded by 1159067.3.1489_11_19.peg.
- 7,8-Dihydrofolate + NADP+ <-> Folate + NADPH in the cytoplasm. dihydrofolate reductase (EC 1.5.1.3), encoded by HMPREF1439_RS07430.
- 7,8-Dihydrofolate + H+ + NADPH <-> NADP+ + 5,6,7,8-Tetrahydrofolate in the cytoplasm. Dihydrofolate Reductase (EC 1.5.1.3), encoded by 1159067.3.85_13.peg.
- 5-formyltetrahydrofolate(2-) + L-glutamate <-> H+ + N-Formyl-L-glutamate + 5,6,7,8-Tetrahydrofolate in the cytoplasm. 5-Formyltetrahydrofolate:L-glutamate N-formiminotransferase, encoded by HMPREF1439_RS06265 or WP_001949495.1.
- ATP + L-glutamate + 5,6,7,8-Tetrahydrofolate -> ADP + H+ + phosphate + Tetrahydrofolyl-[Glu](2) in the cytoplasm. TetrahydrofolateL-glutamate gamma-ligase (ADP-forming) (EC 6.3.2.17), encoded by 1159067.3.1489_11_19.peg.
- 5-Formiminotetrahydrofolate + L-glutamate <-> N-Formimidoyl-L-glutamate + H+ + 5,6,7,8-Tetrahydrofolate in the cytoplasm. Glutamate formiminotransferase (EC 2.1.2.5) @ Glutamate formyltransferase, encoded by WP_001949495.1 or HMPREF1439_RS06265.
- 2-Amino-4-hydroxy-6-hydroxymethyl-7,8-dihydropteridine diphosphate + 4-Aminobenzoate -> Dihydropteroate + Diphosphate in the cytoplasm. dihydropteroate synthase (EC 2.5.1.15), encoded by 1159067.3.85_13.peg.
- 10-Formyltetrahydrofolate + ATP + 4 L-glutamate -> 10-formyltetrahydrofolate-[Glu](5) + ADP + 3 H2O + H+ + phosphate in the cytoplasm. Folylpolyglutamate Synthetase (10Fthf) (EC 6.3.2.17), encoded by HMPREF1439_RS06450 and HMPREF1439_RS06450.
- meso-2,6-Diaminoheptanedioate + H2O + NADP+ <-> H+ + L-2-Amino-6-oxopimelate + NADPH + Ammonium in the cytoplasm. Meso-diaminopimelate D-dehydrogenase (EC 1.4.1.16), encoded by 1159067.3.735.peg.
- 7,8-dihydroneopterin 3-triphosphate(4-) + H2O -> Dihydroneopterin monophosphate + H+ + Diphosphate in the cytoplasm. Dihydroneopterin triphosphate pyrophosphatase (EC 3.6.1.-), no gene assigned.
- Dihydroneopterin monophosphate + H2O -> Dihydroneopterin + phosphate in the cytoplasm. Dihydroneopterin monophosphate dephosphorylase (EC 3.6.1.-), no gene assigned.
- Dihydroneopterin -> 2-Amino-4-hydroxy-6-hydroxymethyl-7,8-dihydropteridine + glycolaldehyde in the cytoplasm. dihydroneopterin aldolase (EC 4.1.2.25), encoded by 1159067.3.1385_7.peg or 1159067.3.874_7.peg.
- 2-Amino-4-hydroxy-6-hydroxymethyl-7,8-dihydropteridine + ATP -> 2-Amino-4-hydroxy-6-hydroxymethyl-7,8-dihydropteridine diphosphate + AMP + H+ in the cytoplasm. 2-amino-4-hydroxy-6-hydroxymethyldihydropteridine diphosphokinase (EC 2.7.6.3), encoded by 1159067.3.615.peg.
- 5-formyltetrahydrofolate(2-) + ATP -> ADP + 5,10-Methenyltetrahydrofolate + phosphate in the cytoplasm. 5-Formethyltetrahydrofolate Cyclo-Ligase (EC 6.3.3.2), encoded by HMPREF1439_RS05575 or WP_001949281.1.
- H2O + 5,10-Methenyltetrahydrofolate <-> 10-Formyltetrahydrofolate + H+ in the cytoplasm. Methenyltetrahydrofolate Cyclohydrolase (EC 3.5.4.9), encoded by HMPREF1439_RS05000 and HMPREF1439_RS05000.
- 10-Formyltetrahydrofolate + H2O -> Formate + H+ + 5,6,7,8-Tetrahydrofolate in the cytoplasm. formyltetrahydrofolate deformylase (EC 3.5.1.10), encoded by HMPREF1439_RS02420 or WP_025448333.1.
- 5,10-Methylenetetrahydrofolate + NADP+ <-> 5,10-Methenyltetrahydrofolate + NADPH in the cytoplasm. Methylenetetrahydrofolate Dehydrogenase (NADP) (EC 1.5.1.5), encoded by HMPREF1439_RS05000 and HMPREF1439_RS05000.
- GTP + H2O -> Formamidopyrimidine nucleoside triphosphate in the cytoplasm. GTP 7, 8-8, 9-Dihydrolase (EC 3.5.4.16), encoded by HMPREF1439_RS08830.
- Formamidopyrimidine nucleoside triphosphate + H2O -> 2,5-Diaminopyrimidine nucleoside triphosphate + Formate + H+ in the cytoplasm. Formamidopyrimidine Nucleoside Triphosphate 7, 8-8, 9-Dihydrolase (EC 3.5.4.16), encoded by HMPREF1439_RS08830.
- 2,5-Diaminopyrimidine nucleoside triphosphate -> 2,5-Diamino-6-(5-triphosphoryl-3,4-trihydroxy-2-oxopentyl)- amino-4-oxopyrimidine in the cytoplasm. GTP 7, 8-8, 9-Dihydrolase (EC 3.5.4.16), encoded by HMPREF1439_RS08830.
- 7,8-dihydroneopterin 3-triphosphate(4-) + H2O -> 2,5-Diamino-6-(5-triphosphoryl-3,4-trihydroxy-2-oxopentyl)- amino-4-oxopyrimidine in the cytoplasm. 2-Amino-4-Hydroxy-6- (Erythro-1, 2, 3-Trihydroxypropyl) Dihydropteridine Triphosphate 7, 8-8, 9-Dihydrolase (EC 3.5.4.16), encoded by HMPREF1439_RS08830.
- 5-Methyltetrahydrofolate + NAD+ <-> 2 H+ + 5,10-Methylenetetrahydrofolate + NADH in the cytoplasm. 5-Methyltetrahydrofolate:NAD+ Oxidoreductase / Ec:1.5.1.20, no gene assigned.